Metabolic pathways - Aneurinibacillus thermoaerophilus (part 4 of 7)
KEGG pathway athe01100
Organism: Aneurinibacillus thermoaerophilus (Prokaryotes > Bacteria > Bacilli > Aneurinibacillus)
Genes are placed on KEGG's reference pathway by orthology. The organism may not use every step.

NAD biosynthesis, tryptophan => quinolinate => NAD (module M00912, partly present)
6) 2-Amino-3-carboxymuconate semialdehyde <=> Quinolinate. Quinolinate + H2O <=> 2-Amino-3-carboxymuconate semialdehyde (R04293). Non-enzymatic.
7) Quinolinate <=> Nicotinate D-ribonucleotide. Reaction R03348 (nadC), as in step 3 of module M00115.
8) Nicotinate D-ribonucleotide <=> Deamino-NAD+. Reaction R03005 (K3F53_13730), as in step 4 of module M00115.
9) Deamino-NAD+ <=> NAD+. Reaction R00189 (nadE), as in step 5 of module M00115.

Methylcitrate cycle (module M00982, partly present)
1) Oxaloacetate + Propanoyl-CoA <=> 2-Methylcitrate. 2-Methylcitrate + CoA <=> Propanoyl-CoA + Oxaloacetate + H2O (R00931, EC 2.3.3.5). Catalysed by 2-methylcitrate synthase: citZ.
2) 2-Methylcitrate <=> 2-Methyl-trans-aconitate. Reaction R11263. No gene is listed for this step.
3) 2-Methyl-trans-aconitate <=> (Z)-But-2-ene-1,2,3-tricarboxylate. Reaction R11264. No gene is listed for this step.
4) (Z)-But-2-ene-1,2,3-tricarboxylate <=> (2S,3R)-3-Hydroxybutane-1,2,3-tricarboxylate. (2S,3R)-3-Hydroxybutane-1,2,3-tricarboxylate <=> (Z)-But-2-ene-1,2,3-tricarboxylate + H2O (R04425, EC 4.2.1.99). Catalysed by aconitate hydratase A / 2-methylisocitrate dehydratase: acnA.
5) (2S,3R)-3-Hydroxybutane-1,2,3-tricarboxylate <=> Succinate. (2S,3R)-3-Hydroxybutane-1,2,3-tricarboxylate <=> Pyruvate + Succinate (R00409, EC 4.1.3.30). Catalysed by isocitrate/methylisocitrate lyase: aceA.
6) Succinate <=> Fumarate. Reaction R02164 (sdhA, sdhB, K3F53_15100), as in step 8 of module M00009.
7) Fumarate <=> (S)-Malate. Reaction R01082 (K3F53_12910, fumC), as in step 9 of module M00009.
8) (S)-Malate <=> Oxaloacetate. Reaction R00342 (mdh), as in step 10 of module M00009. Alternatively: Reaction R00361 (K3F53_00105), as in step 10 of module M00009.

Tryptophan biosynthesis, chorismate => tryptophan (module M00023, partly present)
1) Chorismate <=> Anthranilate. Chorismate + Ammonia <=> Anthranilate + Pyruvate + H2O (R00985, EC 4.1.3.27). Catalysed by anthranilate synthase component I: trpE (K3F53_06580). Alternatively: Chorismate + L-Glutamine <=> Anthranilate + Pyruvate + L-Glutamate (R00986, EC 4.1.3.27). Catalysed by anthranilate synthase component I: trpE.
2) Anthranilate <=> N-(5-Phospho-D-ribosyl)anthranilate. N-(5-Phospho-D-ribosyl)anthranilate + Diphosphate <=> Anthranilate + 5-Phospho-alpha-D-ribose 1-diphosphate (R01073, EC 2.4.2.18). Catalysed by anthranilate phosphoribosyltransferase: trpD (K3F53_06585).
3) N-(5-Phospho-D-ribosyl)anthranilate <=> 1-(2-Carboxyphenylamino)-1-deoxy-D-ribulose 5-phosphate (R03509, EC 5.3.1.24). Catalysed by phosphoribosylanthranilate isomerase: K3F53_06595.
4) 1-(2-Carboxyphenylamino)-1-deoxy-D-ribulose 5-phosphate <=> Indoleglycerol phosphate. 1-(2-Carboxyphenylamino)-1-deoxy-D-ribulose 5-phosphate <=> Indoleglycerol phosphate + CO2 + H2O (R03508, EC 4.1.1.48). Catalysed by indole-3-glycerol phosphate synthase: trpC (K3F53_06590).
5) Indoleglycerol phosphate <=> L-Tryptophan. L-Serine + Indoleglycerol phosphate <=> L-Tryptophan + D-Glyceraldehyde 3-phosphate + H2O (R02722, EC 4.2.1.20). Catalysed by tryptophan synthase alpha chain: trpA (K3F53_06605); tryptophan synthase beta chain: trpB (K3F53_05130), trpB (K3F53_06600).

De novo pyrimidine biosynthesis, glutamine (+ PRPP) => UMP (module M00051, partly present)
1) L-Glutamine <=> Carbamoyl phosphate. 2 ATP + L-Glutamine + HCO3- + H2O <=> 2 ADP + Orthophosphate + L-Glutamate + Carbamoyl phosphate (R00575, EC 6.3.5.5). Catalysed by carbamoyl-phosphate synthase large subunit: carB (K3F53_12015), carB (K3F53_16815); carbamoyl-phosphate synthase small subunit: K3F53_12020, K3F53_16820.
2) Carbamoyl phosphate <=> N-Carbamoyl-L-aspartate. Carbamoyl phosphate + L-Aspartate <=> Orthophosphate + N-Carbamoyl-L-aspartate (R01397, EC 2.1.3.2). Catalysed by aspartate carbamoyltransferase catalytic subunit: pyrB (K3F53_08305).
3) N-Carbamoyl-L-aspartate <=> (S)-Dihydroorotate. (S)-Dihydroorotate + H2O <=> N-Carbamoyl-L-aspartate (R01993, EC 3.5.2.3). Catalysed by dihydroorotase: K3F53_12025.
4) (S)-Dihydroorotate <=> Orotate. (S)-Dihydroorotate + NAD+ <=> Orotate + H+ + NADH (R01869, EC 1.3.1.14). Catalysed by dihydroorotate dehydrogenase electron transfer subunit: K3F53_12010; dihydroorotate dehydrogenase (NAD+) catalytic subunit: K3F53_12005.
5) Orotate + 5-Phospho-alpha-D-ribose 1-diphosphate <=> Orotidine 5'-phosphate. Orotidine 5'-phosphate + Diphosphate <=> Orotate + 5-Phospho-alpha-D-ribose 1-diphosphate (R01870, EC 2.4.2.10). Catalysed by orotate phosphoribosyltransferase: pyrE (K3F53_11995).
6) Orotidine 5'-phosphate <=> UMP. Orotidine 5'-phosphate <=> UMP + CO2 (R00965, EC 4.1.1.23). Catalysed by orotidine-5'-phosphate decarboxylase: pyrF (K3F53_12000).

Leucine degradation, leucine => acetoacetate + acetyl-CoA (module M00036, partly present)
1) L-Leucine <=> 4-Methyl-2-oxopentanoate. L-Leucine + 2-Oxoglutarate <=> 4-Methyl-2-oxopentanoate + L-Glutamate (R01090, EC 2.6.1.42). Catalysed by branched-chain amino acid aminotransferase: K3F53_07375, ilvE.
2) 4-Methyl-2-oxopentanoate + Enzyme N6-(lipoyl)lysine => [Dihydrolipoyllysine-residue (2-methylpropanoyl)transferase] S-(3-methylbutanoyl)dihydrolipoyllysine. 4-Methyl-2-oxopentanoate + Thiamin diphosphate <=> 3-Methyl-1-hydroxybutyl-ThPP + CO2 (R07601, EC 1.2.4.4). Catalysed by 2-oxoisovalerate dehydrogenase E1 component subunit alpha: K3F53_05910, pdhA (K3F53_12630); 2-oxoisovalerate dehydrogenase E1 component subunit beta: K3F53_05915, K3F53_12625. Then: 3-Methyl-1-hydroxybutyl-ThPP + Enzyme N6-(lipoyl)lysine <=> [Dihydrolipoyllysine-residue (2-methylpropanoyl)transferase] S-(3-methylbutanoyl)dihydrolipoyllysine + Thiamin diphosphate (R07602, EC 1.2.4.4). Catalysed by 2-oxoisovalerate dehydrogenase E1 component subunit alpha: K3F53_05910, pdhA; 2-oxoisovalerate dehydrogenase E1 component subunit beta: K3F53_05915, K3F53_12625.
3) [Dihydrolipoyllysine-residue (2-methylpropanoyl)transferase] S-(3-methylbutanoyl)dihydrolipoyllysine <=> 3-Methylbutanoyl-CoA + Enzyme N6-(dihydrolipoyl)lysine. 3-Methylbutanoyl-CoA + Enzyme N6-(dihydrolipoyl)lysine <=> CoA + [Dihydrolipoyllysine-residue (2-methylpropanoyl)transferase] S-(3-methylbutanoyl)dihydrolipoyllysine (R04097, EC 2.3.1.168). Catalysed by 2-oxoisovalerate dehydrogenase E2 component (dihydrolipoyl transacylase): K3F53_05920, K3F53_12620.
4) Enzyme N6-(dihydrolipoyl)lysine <=> Enzyme N6-(lipoyl)lysine. Reaction R07618 (lpdA), as in step 6 of module M00009.
5) From the product of step 3: 3-Methylbutanoyl-CoA <=> 3-Methylcrotonyl-CoA. Reaction R04095. No gene is listed for this step.
6) 3-Methylcrotonyl-CoA <=> 3-Methylglutaconyl-CoA. Reaction R04138. No gene is listed for this step.
7) 3-Methylglutaconyl-CoA <=> (S)-3-Hydroxy-3-methylglutaryl-CoA. Reaction R02085. No gene is listed for this step.
8) (S)-3-Hydroxy-3-methylglutaryl-CoA <=> Acetoacetate. (S)-3-Hydroxy-3-methylglutaryl-CoA <=> Acetyl-CoA + Acetoacetate (R01360, EC 4.1.3.4). Catalysed by hydroxymethylglutaryl-CoA lyase: K3F53_12220.

Tryptophan metabolism, tryptophan => kynurenine => 2-aminomuconate (module M00038, partly present)
1) L-Tryptophan <=> L-Formylkynurenine. Reaction R00678 (kynA), as in step 1 of module M00912.
2) L-Formylkynurenine <=> L-Kynurenine. Reaction R01959 (K3F53_00320, kynB), as in step 2 of module M00912.
3) L-Kynurenine <=> 3-Hydroxy-L-kynurenine. Reaction R01960. No gene is listed for this step.
4) 3-Hydroxy-L-kynurenine <=> 3-Hydroxyanthranilate. Reaction R02668 (kynU), as in step 4 of module M00912.
5) 3-Hydroxyanthranilate <=> 2-Amino-3-carboxymuconate semialdehyde. Reaction R02665 (K3F53_07205), as in step 5 of module M00912.
6) 2-Amino-3-carboxymuconate semialdehyde <=> 2-Aminomuconate semialdehyde. 2-Amino-3-carboxymuconate semialdehyde <=> 2-Aminomuconate semialdehyde + CO2 (R04323, EC 4.1.1.45). Catalysed by aminocarboxymuconate-semialdehyde decarboxylase: K3F53_07210.
7) 2-Aminomuconate semialdehyde <=> 2-Aminomuconate. 2-Aminomuconate semialdehyde + NAD+ + H2O <=> 2-Aminomuconate + H+ + NADH (R03889, EC 1.2.1.32). Catalysed by aminomuconate-semialdehyde/2-hydroxymuconate-6-semialdehyde dehydrogenase: K3F53_07220.

Staphyloferrin B biosynthesis, L-serine => staphyloferrin B (module M00875, partly present)
1) L-Serine <=> O-Phospho-L-serine. ATP + L-Serine <=> ADP + O-Phospho-L-serine (R12344, EC 2.7.1.225). Catalysed by L-serine kinase (ATP) / ParB family transcriptional regulator, heme-responsive regulator: K3F53_16420.
2) O-Phospho-L-serine <=> N-[(2S)-2-Amino-2-carboxyethyl]-L-glutamate. O-Phospho-L-serine + L-Glutamate <=> N-[(2S)-2-Amino-2-carboxyethyl]-L-glutamate + Orthophosphate (R11705, EC 2.5.1.140). Catalysed by N-(2-amino-2-carboxyethyl)-L-glutamate synthase: sbnA (K3F53_16435).
3) N-[(2S)-2-Amino-2-carboxyethyl]-L-glutamate <=> L-2,3-Diaminopropanoate. N-[(2S)-2-Amino-2-carboxyethyl]-L-glutamate + NAD+ + H2O <=> 2-Oxoglutarate + L-2,3-Diaminopropanoate + NADH + H+ (R11655, EC 1.5.1.51). Catalysed by N-[(2S)-2-amino-2-carboxyethyl]-L-glutamate dehydrogenase: K3F53_05635, sbnB (K3F53_16430).
4) L-2,3-Diaminopropanoate + Citrate <=> 2-[(L-Alanin-3-ylcarbamoyl)methyl]-2-hydroxybutanedioate. ATP + L-2,3-Diaminopropanoate + Citrate <=> AMP + Diphosphate + 2-[(L-Alanin-3-ylcarbamoyl)methyl]-2-hydroxybutanedioate (R12308, EC 6.3.2.54). Catalysed by L-2,3-diaminopropanoate---citrate ligase: K3F53_16445.
5) 2-[(L-Alanin-3-ylcarbamoyl)methyl]-2-hydroxybutanedioate <=> 2-[(2-Aminoethylcarbamoyl)methyl]-2-hydroxybutanedioate. 2-[(L-Alanin-3-ylcarbamoyl)methyl]-2-hydroxybutanedioate <=> 2-[(2-Aminoethylcarbamoyl)methyl]-2-hydroxybutanedioate + CO2 (R12309, EC 4.1.1.117). Catalysed by 2-[(L-alanin-3-ylcarbamoyl)methyl]-2-hydroxybutanedioate decarboxylase: K3F53_16425.
6) 2-[(2-Aminoethylcarbamoyl)methyl]-2-hydroxybutanedioate <=> 2-[(L-Alanin-3-ylcarbamoyl)methyl]-3-(2-aminoethylcarbamoyl)-2-hydroxypropanoate. ATP + 2-[(2-Aminoethylcarbamoyl)methyl]-2-hydroxybutanedioate + L-2,3-Diaminopropanoate <=> AMP + Diphosphate + 2-[(L-Alanin-3-ylcarbamoyl)methyl]-3-(2-aminoethylcarbamoyl)-2-hydroxypropanoate (R12311, EC 6.3.2.55). Catalysed by 2-[(L-alanin-3-ylcarbamoyl)methyl]-3-(2-aminoethylcarbamoyl)-2-hydroxypropanoate/diaminobutyryl-citryl-ethanolamine synthase: K3F53_16415.
7) 2-[(L-Alanin-3-ylcarbamoyl)methyl]-3-(2-aminoethylcarbamoyl)-2-hydroxypropanoate <=> Staphyloferrin B. Reaction R12312. No gene is listed for this step.

Pyrimidine deoxyribonucleotide biosynthesis, UDP => dTTP (module M00938, partly present)
1) UDP <=> dUDP. Reaction R02018 (K3F53_02255, K3F53_12670, K3F53_02260), as in step 7 of module M00053.
2) dUDP <=> dUTP. Reaction R02331 (ndk), as in step 8 of module M00053.
3) dUTP <=> dUMP. dUTP + H2O <=> dUMP + Diphosphate (R02100, EC 3.6.1.23). Catalysed by dUTP diphosphatase: dut (K3F53_11345).
4) dUMP <=> dTMP. Reaction R02101 or R06613. No gene is listed for this step.
5) dTMP <=> dTDP. ATP + dTMP <=> ADP + dTDP (R02094, EC 2.7.4.9). Catalysed by dTMP kinase: tmk (K3F53_00445).
6) dTDP <=> dTTP. ATP + dTDP <=> ADP + dTTP (R02093, EC 2.7.4.6). Catalysed by nucleoside-diphosphate kinase: ndk.

Menaquinone biosynthesis, futalosine pathway (module M00930, partly present)
1) Chorismate <=> 3-[(1-Carboxyvinyl)oxy]benzoate. Chorismate <=> 3-[(1-Carboxyvinyl)oxy]benzoate + H2O (R10666, EC 4.2.1.151). Catalysed by chorismate dehydratase: K3F53_06545.
2) 3-[(1-Carboxyvinyl)oxy]benzoate <=> 6-Amino-6-deoxyfutalosine. S-Adenosyl-L-methionine + 3-[(1-Carboxyvinyl)oxy]benzoate + H2O <=> 6-Amino-6-deoxyfutalosine + L-Methionine + HCO3- (R10667, EC 2.5.1.120). Catalysed by aminodeoxyfutalosine synthase: mqnE (K3F53_15455).
3) 6-Amino-6-deoxyfutalosine <=> Futalosine. Reaction R10695. No gene is listed for this step.
4) Futalosine <=> Dehypoxanthine futalosine. Futalosine + H2O <=> Dehypoxanthine futalosine + Hypoxanthine (R08587, EC 3.2.2.26). Catalysed by futalosine hydrolase: K3F53_02965.
5) Dehypoxanthine futalosine <=> Cyclic dehypoxanthine futalosine. Dehypoxanthine futalosine + S-Adenosyl-L-methionine <=> Cyclic dehypoxanthine futalosine + 5'-Deoxyadenosine + L-Methionine (R08588, EC 1.21.98.1). Catalysed by cyclic dehypoxanthinyl futalosine synthase: mqnC (K3F53_04245).
6) Cyclic dehypoxanthine futalosine <=> 1,4-Dihydroxy-6-naphthoate. Cyclic dehypoxanthine futalosine <=> 1,4-Dihydroxy-6-naphthoate + Glycerone (R08589, EC 4.1.99.29). Catalysed by 5,8-dihydroxy-2-naphthoate synthase: K3F53_02960.

Pantothenate biosynthesis, valine/L-aspartate => pantothenate (module M00119, partly present)
1) L-Valine <=> 3-Methyl-2-oxobutanoic acid. Reaction R01214 (K3F53_07375, ilvE), as in step 5 of module M00019.
2) 3-Methyl-2-oxobutanoic acid <=> 2-Dehydropantoate. 5,10-Methylenetetrahydrofolate + 3-Methyl-2-oxobutanoic acid + H2O <=> Tetrahydrofolate + 2-Dehydropantoate (R01226, EC 2.1.2.11). Catalysed by 3-methyl-2-oxobutanoate hydroxymethyltransferase: panB (K3F53_06735).
3) 2-Dehydropantoate <=> (R)-Pantoate. Reaction R02472. No gene is listed for this step.
4) New starting compound: L-Aspartate <=> beta-Alanine. L-Aspartate <=> beta-Alanine + CO2 (R00489, EC 4.1.1.11). Catalysed by aspartate 1-decarboxylase: panD (K3F53_06745).
5) (R)-Pantoate + beta-Alanine <=> Pantothenate. ATP + (R)-Pantoate + beta-Alanine <=> AMP + Diphosphate + Pantothenate (R02473, EC 6.3.2.1). Catalysed by pantoate--beta-alanine ligase: panC (K3F53_06740).

Cysteine biosynthesis, methionine => cysteine (module M00609, partly present)
1) L-Methionine <=> S-Adenosyl-L-methionine. Reaction R00177 (metK), as in step 1 of module M00034.
2) S-Adenosyl-L-methionine <=> S-Adenosyl-L-homocysteine. Reaction R10404. No gene is listed for this step.
3) S-Adenosyl-L-homocysteine <=> S-Ribosyl-L-homocysteine. S-Adenosyl-L-homocysteine + H2O <=> S-Ribosyl-L-homocysteine + Adenine (R00194, EC 3.2.2.9). Catalysed by adenosylhomocysteine nucleosidase: K3F53_05090.
4) S-Ribosyl-L-homocysteine <=> L-Homocysteine. Reaction R01291. No gene is listed for this step.
5) L-Homocysteine <=> L-Cystathionine. O-Acetyl-L-serine + L-Homocysteine <=> L-Cystathionine + Acetate (R10305, EC 2.5.1.134). Catalysed by cystathionine beta-synthase (O-acetyl-L-serine): cysK (K3F53_15480).
6) L-Cystathionine <=> L-Cysteine. L-Cystathionine + H2O <=> L-Cysteine + Ammonia + 2-Oxobutanoate (R01001, EC 4.4.1.1). Catalysed by cystathionine gamma-lyase / homocysteine desulfhydrase: K3F53_15475.

Adenine ribonucleotide degradation, AMP => Urate (module M00958, partly present)
1) AMP <=> IMP. Reaction R00181. No gene is listed for this step.
2) IMP <=> Inosine. IMP + H2O <=> Inosine + Orthophosphate (R01126, EC 3.1.3.5). Catalysed by 5'-nucleotidase: K3F53_15645; 5'/3'-nucleotidase: surE (K3F53_05835).
3) From the substrate of step 1: AMP <=> Adenosine. AMP + H2O <=> Adenosine + Orthophosphate (R00183, EC 3.1.3.5). Catalysed by 5'-nucleotidase: K3F53_15645; 5'/3'-nucleotidase: surE.
4) Adenosine <=> Inosine. Adenosine + H2O <=> Inosine + Ammonia (R01560, EC 3.5.4.4). Catalysed by purine-nucleoside/S-methyl-5'-thioadenosine phosphorylase / adenosine deaminase: pgeF.
5) Inosine <=> Hypoxanthine. Inosine + Orthophosphate <=> Hypoxanthine + alpha-D-Ribose 1-phosphate (R01863, EC 2.4.2.1). Catalysed by purine-nucleoside phosphorylase: K3F53_05990, K3F53_05995; purine-nucleoside/S-methyl-5'-thioadenosine phosphorylase / adenosine deaminase: pgeF.
6) Hypoxanthine <=> Xanthine. Reaction R01768 or R01769. No gene is listed for this step.
7) Xanthine <=> Urate. Reaction R02103 or R02107. No gene is listed for this step.

Phenylalanine biosynthesis, chorismate => phenylpyruvate => phenylalanine (module M00024, partly present)
1) Chorismate <=> Prephenate (R01715, EC 5.4.99.5). Catalysed by chorismate mutase: aroH (K3F53_06575); chorismate mutase: K3F53_14665; 3-deoxy-7-phosphoheptulonate synthase / chorismate mutase: K3F53_05075.
2) Prephenate <=> Phenylpyruvate. Prephenate <=> Phenylpyruvate + H2O + CO2 (R01373, EC 4.2.1.51, 4.2.1.91). Catalysed by cyclohexadienyl dehydratase: K3F53_13775; prephenate dehydratase: pheA (K3F53_14645).
3) Phenylpyruvate <=> L-Phenylalanine. L-Phenylalanine + 2-Oxoglutarate <=> Phenylpyruvate + L-Glutamate (R00694, EC 2.6.1.1, 2.6.1.9). Catalysed by aspartate aminotransferase: K3F53_06795; histidinol-phosphate aminotransferase: hisC.

Tyrosine biosynthesis, chorismate => HPP => tyrosine (module M00025, partly present)
1) Chorismate <=> Prephenate. Reaction R01715 (aroH, K3F53_14665, K3F53_05075), as in step 1 of module M00024.
2) Prephenate <=> 3-(4-Hydroxyphenyl)pyruvate. Prephenate + NAD+ <=> 3-(4-Hydroxyphenyl)pyruvate + CO2 + NADH + H+ (R01728, EC 1.3.1.12). Catalysed by prephenate dehydrogenase: K3F53_06615.
3) 3-(4-Hydroxyphenyl)pyruvate <=> L-Tyrosine. L-Tyrosine + 2-Oxoglutarate <=> 3-(4-Hydroxyphenyl)pyruvate + L-Glutamate (R00734, EC 2.6.1.1, 2.6.1.9). Catalysed by aspartate aminotransferase: K3F53_06795; histidinol-phosphate aminotransferase: hisC.

GABA (gamma-Aminobutyrate) shunt (module M00027, partly present)
1) L-Glutamate <=> 4-Aminobutanoate. Reaction R00261. No gene is listed for this step.
2) 4-Aminobutanoate <=> Succinate semialdehyde. 4-Aminobutanoate + 2-Oxoglutarate <=> Succinate semialdehyde + L-Glutamate (R01648, EC 2.6.1.19). Catalysed by 4-aminobutyrate aminotransferase: K3F53_03050, K3F53_07720; 4-aminobutyrate aminotransferase / (S)-3-amino-2-methylpropionate transaminase / 5-aminovalerate transaminase: gabT.
3) Succinate semialdehyde <=> Succinate. Succinate semialdehyde + NAD+ + H2O <=> Succinate + NADH + H+ (R00713, EC 1.2.1.16). Catalysed by succinate-semialdehyde dehydrogenase / glutarate-semialdehyde dehydrogenase: K3F53_10675, K3F53_14275. Alternatively: Succinate semialdehyde + NADP+ + H2O <=> Succinate + NADPH + H+ (R00714, EC 1.2.1.16, 1.2.1.79). Catalysed by succinate-semialdehyde dehydrogenase / glutarate-semialdehyde dehydrogenase: K3F53_10675, K3F53_14275.

Coenzyme M biosynthesis (module M00358, partly present)
1) Phosphoenolpyruvate <=> (2R)-O-Phospho-3-sulfolactate. (2R)-O-Phospho-3-sulfolactate <=> Sulfite + Phosphoenolpyruvate (R07476, EC 4.4.1.19). Catalysed by phosphosulfolactate synthase: K3F53_10080.
2) (2R)-O-Phospho-3-sulfolactate <=> (2R)-3-Sulfolactate. (2R)-O-Phospho-3-sulfolactate + H2O <=> (2R)-3-Sulfolactate + Orthophosphate (R05789, EC 3.1.3.71). Catalysed by 2-phosphosulfolactate phosphatase: K3F53_10065, K3F53_13900.
3) (2R)-3-Sulfolactate <=> 3-Sulfopyruvate. (2R)-3-Sulfolactate + NAD+ <=> 3-Sulfopyruvate + NADH + H+ (R07136, EC 1.1.1.37). Catalysed by malate dehydrogenase: mdh.
4) 3-Sulfopyruvate <=> Sulfoacetaldehyde. Reaction R05774. No gene is listed for this step.
5) Sulfoacetaldehyde <=> Coenzyme M. Reaction R09153. No gene is listed for this step.

C1-unit interconversion, prokaryotes (module M00140, partly present)
1) Tetrahydrofolate <=> 5,10-Methylenetetrahydrofolate. 5,10-Methylenetetrahydrofolate + Glycine + H2O <=> Tetrahydrofolate + L-Serine (R00945, EC 2.1.2.1). Catalysed by glycine hydroxymethyltransferase: K3F53_07745, K3F53_17570.
2) 5,10-Methylenetetrahydrofolate <=> 5,10-Methenyltetrahydrofolate. 5,10-Methylenetetrahydrofolate + NADP+ <=> 5,10-Methenyltetrahydrofolate + NADPH (R01220, EC 1.5.1.5). Catalysed by methylenetetrahydrofolate dehydrogenase (NADP+) / methenyltetrahydrofolate cyclohydrolase: folD (K3F53_12470).
3) 5,10-Methenyltetrahydrofolate <=> 10-Formyltetrahydrofolate. 5,10-Methenyltetrahydrofolate + H2O <=> 10-Formyltetrahydrofolate + H+ (R01655, EC 3.5.4.9). Catalysed by methylenetetrahydrofolate dehydrogenase (NADP+) / methenyltetrahydrofolate cyclohydrolase: folD.
4) 10-Formyltetrahydrofolate <=> Tetrahydrofolate. Reaction R00943. No gene is listed for this step.

Assimilatory sulfate reduction, sulfate => H2S (module M00176, partly present)
1) Sulfate <=> Adenylyl sulfate. ATP + Sulfate <=> Diphosphate + Adenylyl sulfate (R00529, EC 2.7.7.4). Catalysed by sulfate adenylyltransferase: sat (K3F53_03330).
2) Adenylyl sulfate <=> 3'-Phosphoadenylyl sulfate. ATP + Adenylyl sulfate <=> ADP + 3'-Phosphoadenylyl sulfate (R00509, EC 2.7.1.25). Catalysed by adenylylsulfate kinase: cysC (K3F53_03335).
3) 3'-Phosphoadenylyl sulfate <=> Sulfite. Thioredoxin + 3'-Phosphoadenylyl sulfate <=> Thioredoxin disulfide + Sulfite + Adenosine 3',5'-bisphosphate (R02021, EC 1.8.4.8). Catalysed by phosphoadenosine phosphosulfate reductase: K3F53_03325.
4) Sulfite <=> Hydrogen sulfide. Reaction R00858 or R00859. No gene is listed for this step.

Homoprotocatechuate degradation, homoprotocatechuate => 2-oxohept-3-enedioate (module M00533, partly present)
1) 3,4-Dihydroxyphenylacetate <=> 2-Hydroxy-5-carboxymethylmuconate semialdehyde. Reaction R03303. No gene is listed for this step.
2) 2-Hydroxy-5-carboxymethylmuconate semialdehyde <=> 5-Carboxymethyl-2-hydroxymuconate. 2-Hydroxy-5-carboxymethylmuconate semialdehyde + NAD+ + H2O <=> 5-Carboxymethyl-2-hydroxymuconate + NADH + H+ (R04418, EC 1.2.1.60). Catalysed by 5-carboxymethyl-2-hydroxymuconic-semialdehyde dehydrogenase: hpaE (K3F53_04815).
3) 5-Carboxymethyl-2-hydroxymuconate <=> 5-Carboxy-2-oxohept-3-enedioate. Reaction R04379. No gene is listed for this step.
4) 5-Carboxy-2-oxohept-3-enedioate <=> 2-Hydroxyhepta-2,4-dienedioate. 5-Carboxy-2-oxohept-3-enedioate <=> 2-Hydroxyhepta-2,4-dienedioate + CO2 (R04380, EC 4.1.1.68). Catalysed by 5-oxopent-3-ene-1,2,5-tricarboxylate decarboxylase / 2-hydroxyhepta-2,4-diene-1,7-dioate isomerase: K3F53_04810.
5) 2-Hydroxyhepta-2,4-dienedioate <=> 2-Oxohept-3-enedioate. 2-Oxohept-3-enedioate <=> 2-Hydroxyhepta-2,4-dienedioate (R04134, EC 5.3.3.-). Catalysed by 5-oxopent-3-ene-1,2,5-tricarboxylate decarboxylase / 2-hydroxyhepta-2,4-diene-1,7-dioate isomerase: K3F53_04810.

Isoleucine biosynthesis, pyruvate => 2-oxobutanoate (module M00535, partly present)
1) Pyruvate <=> (R)-2-Methylmalate. Reaction R07399. No gene is listed for this step.
2) (R)-2-Methylmalate <=> 2-Methylmaleate. (R)-2-Methylmalate <=> 2-Methylmaleate + H2O (R03896, EC 4.2.1.35). Catalysed by 3-isopropylmalate/(R)-2-methylmalate dehydratase large subunit: leuC; 3-isopropylmalate/(R)-2-methylmalate dehydratase small subunit: leuD.
3) 2-Methylmaleate <=> D-erythro-3-Methylmalate. 2-Methylmaleate + H2O <=> D-erythro-3-Methylmalate (R03898, EC 4.2.1.35). Catalysed by 3-isopropylmalate/(R)-2-methylmalate dehydratase large subunit: leuC; 3-isopropylmalate/(R)-2-methylmalate dehydratase small subunit: leuD.
4) D-erythro-3-Methylmalate <=> 2-Oxobutanoate. 2-Oxobutanoate + CO2 + NADH + H+ <=> D-erythro-3-Methylmalate + NAD+ (R00994, EC 1.1.1.85). Catalysed by 3-isopropylmalate dehydrogenase: leuB.

UDP-ManNAc3NAcA biosynthesis, UDP-GlcNAc => UDP-ManNAc3NAcA (module M01035, partly present)
1) UDP-N-acetyl-alpha-D-glucosamine <=> UDP-N-acetyl-2-amino-2-deoxy-D-glucuronate. UDP-N-acetyl-alpha-D-glucosamine + 2 NAD+ + H2O <=> UDP-N-acetyl-2-amino-2-deoxy-D-glucuronate + 2 NADH + 2 H+ (R00421, EC 1.1.1.136). Catalysed by UDP-N-acetyl-D-glucosamine dehydrogenase: K3F53_17215, K3F53_17335.
2) UDP-N-acetyl-2-amino-2-deoxy-D-glucuronate <=> UDP-2-acetamido-2-deoxy-alpha-D-ribo-hex-3-uluronate. UDP-N-acetyl-2-amino-2-deoxy-D-glucuronate + NAD+ <=> UDP-2-acetamido-2-deoxy-alpha-D-ribo-hex-3-uluronate + NADH + H+ (R10140, EC 1.1.1.335). Catalysed by UDP-N-acetyl-2-amino-2-deoxyglucuronate dehydrogenase: K3F53_17345.
3) UDP-2-acetamido-2-deoxy-alpha-D-ribo-hex-3-uluronate <=> UDP-2-acetamido-3-amino-2,3-dideoxy-alpha-D-glucuronate. Reaction R10141. No gene is listed for this step.
4) UDP-2-acetamido-3-amino-2,3-dideoxy-alpha-D-glucuronate <=> UDP-2,3-diacetamido-2,3-dideoxy-alpha-D-glucuronate. Reaction R10100. No gene is listed for this step.
5) UDP-2,3-diacetamido-2,3-dideoxy-alpha-D-glucuronate <=> UDP-2,3-diacetamido-2,3-dideoxy-alpha-D-mannuronate (R09600, EC 5.1.3.23). Catalysed by UDP-GlcNAc3NAcA epimerase: wecB (K3F53_17210).

Serine biosynthesis, glycerate-3P => serine (module M00020, partly present)
1) 3-Phospho-D-glycerate <=> 3-Phosphonooxypyruvate. 3-Phospho-D-glycerate + NAD+ <=> 3-Phosphonooxypyruvate + NADH + H+ (R01513, EC 1.1.1.95). Catalysed by D-3-phosphoglycerate dehydrogenase / 2-oxoglutarate reductase: serA (K3F53_06290).
2) 3-Phosphonooxypyruvate <=> O-Phospho-L-serine. O-Phospho-L-serine + 2-Oxoglutarate <=> 3-Phosphonooxypyruvate + L-Glutamate (R04173, EC 2.6.1.52). Catalysed by phosphoserine aminotransferase: serC (K3F53_09540).
3) O-Phospho-L-serine <=> L-Serine. Reaction R00582. No gene is listed for this step.

Acylglycerol degradation (module M00098, partly present)
1) Triacylglycerol <=> 1,2-Diacyl-sn-glycerol. Triacylglycerol + H2O <=> 1,2-Diacyl-sn-glycerol + Fatty acid (R02250, EC 3.1.1.3). Catalysed by triacylglycerol lipase: K3F53_01955.
2) 1,2-Diacyl-sn-glycerol <=> 1-Acylglycerol. 1,2-Diacyl-sn-glycerol + H2O <=> 1-Acylglycerol + Fatty acid (R02687, EC 3.1.1.3). Catalysed by triacylglycerol lipase: K3F53_01955.
3) 1-Acylglycerol <=> Glycerol. Reaction R01351. No gene is listed for this step.

Guanine ribonucleotide degradation, GMP => Urate (module M00959, partly present)
1) GMP <=> Guanosine. GMP + H2O <=> Guanosine + Orthophosphate (R01227, EC 3.1.3.5). Catalysed by 5'-nucleotidase: K3F53_15645; 5'/3'-nucleotidase: surE.
2) Guanosine <=> Guanine. Guanosine + Orthophosphate <=> Guanine + alpha-D-Ribose 1-phosphate (R02147, EC 2.4.2.1). Catalysed by purine-nucleoside phosphorylase: K3F53_05990, K3F53_05995; purine-nucleoside/S-methyl-5'-thioadenosine phosphorylase / adenosine deaminase: pgeF.
3) Guanine <=> Xanthine. Reaction R01676. No gene is listed for this step.
4) Xanthine <=> Urate. Reaction R02103 or R02107. No gene is listed for this step.

Further reactions
Acetoacetyl-[acp] <=> (3R)-3-Hydroxybutanoyl-[acyl-carrier protein]. (3R)-3-Hydroxybutanoyl-[acyl-carrier protein] + NADP+ <=> Acetoacetyl-[acp] + NADPH + H+ (R04533, EC 1.1.1.100). Catalysed by 3-oxoacyl-[acyl-carrier protein] reductase: K3F53_04440, fabG (K3F53_05245), fabG (K3F53_06860), K3F53_09155, fabG (K3F53_11800), K3F53_15505.
Butyryl-[acp] + Malonyl-[acyl-carrier protein] <=> 3-Oxohexanoyl-[acp]. Butyryl-[acp] + Malonyl-[acyl-carrier protein] <=> 3-Oxohexanoyl-[acp] + CO2 + Acyl-carrier protein (R04952, EC 2.3.1.179). Catalysed by 3-oxoacyl-[acyl-carrier-protein] synthase II: K3F53_10795, fabF, K3F53_14310.
3-Oxohexanoyl-[acp] <=> (3R)-3-Hydroxyhexanoyl-[acyl-carrier protein]. (3R)-3-Hydroxyhexanoyl-[acyl-carrier protein] + NADP+ <=> 3-Oxohexanoyl-[acp] + NADPH + H+ (R04953, EC 1.1.1.100). Catalysed by 3-oxoacyl-[acyl-carrier protein] reductase: K3F53_04440, fabG, K3F53_09155, K3F53_15505.
Hexanoyl-[acp] + Malonyl-[acyl-carrier protein] <=> 3-Oxooctanoyl-[acp]. Hexanoyl-[acp] + Malonyl-[acyl-carrier protein] <=> 3-Oxooctanoyl-[acp] + CO2 + Acyl-carrier protein (R04957, EC 2.3.1.179). Catalysed by 3-oxoacyl-[acyl-carrier-protein] synthase II: K3F53_10795, fabF, K3F53_14310.
3-Oxooctanoyl-[acp] <=> (3R)-3-Hydroxyoctanoyl-[acyl-carrier protein]. (3R)-3-Hydroxyoctanoyl-[acyl-carrier protein] + NADP+ <=> 3-Oxooctanoyl-[acp] + NADPH + H+ (R04536, EC 1.1.1.100). Catalysed by 3-oxoacyl-[acyl-carrier protein] reductase: K3F53_04440, fabG, K3F53_09155, K3F53_15505.
Octanoyl-[acp] + Malonyl-[acyl-carrier protein] <=> 3-Oxodecanoyl-[acp]. Octanoyl-[acp] + Malonyl-[acyl-carrier protein] <=> 3-Oxodecanoyl-[acp] + CO2 + Acyl-carrier protein (R04960, EC 2.3.1.179). Catalysed by 3-oxoacyl-[acyl-carrier-protein] synthase II: K3F53_10795, fabF, K3F53_14310.
3-Oxodecanoyl-[acp] <=> (3R)-3-Hydroxydecanoyl-[acyl-carrier protein]. (3R)-3-Hydroxydecanoyl-[acyl-carrier protein] + NADP+ <=> 3-Oxodecanoyl-[acp] + NADPH (R04534, EC 1.1.1.100). Catalysed by 3-oxoacyl-[acyl-carrier protein] reductase: K3F53_04440, fabG, K3F53_09155, K3F53_15505.
Decanoyl-[acp] + Malonyl-[acyl-carrier protein] <=> 3-Oxododecanoyl-[acp]. Decanoyl-[acp] + Malonyl-[acyl-carrier protein] <=> 3-Oxododecanoyl-[acp] + CO2 + Acyl-carrier protein (R04963, EC 2.3.1.179). Catalysed by 3-oxoacyl-[acyl-carrier-protein] synthase II: K3F53_10795, fabF, K3F53_14310.
3-Oxododecanoyl-[acp] <=> (3R)-3-Hydroxydodecanoyl-[acyl-carrier protein]. (3R)-3-Hydroxydodecanoyl-[acyl-carrier protein] + NADP+ <=> 3-Oxododecanoyl-[acp] + NADPH + H+ (R04964, EC 1.1.1.100). Catalysed by 3-oxoacyl-[acyl-carrier protein] reductase: K3F53_04440, fabG, K3F53_09155, K3F53_15505.
Dodecanoyl-[acyl-carrier protein] + Malonyl-[acyl-carrier protein] <=> 3-Oxotetradecanoyl-[acp]. Dodecanoyl-[acyl-carrier protein] + Malonyl-[acyl-carrier protein] <=> 3-Oxotetradecanoyl-[acp] + CO2 + Acyl-carrier protein (R04726, EC 2.3.1.179). Catalysed by 3-oxoacyl-[acyl-carrier-protein] synthase II: K3F53_10795, fabF, K3F53_14310.
3-Oxotetradecanoyl-[acp] <=> (3R)-3-Hydroxytetradecanoyl-[acyl-carrier protein]. (3R)-3-Hydroxytetradecanoyl-[acyl-carrier protein] + NADP+ <=> 3-Oxotetradecanoyl-[acp] + NADPH + H+ (R04566, EC 1.1.1.100). Catalysed by 3-oxoacyl-[acyl-carrier protein] reductase: K3F53_04440, fabG, K3F53_09155, K3F53_15505.
Tetradecanoyl-[acp] + Malonyl-[acyl-carrier protein] <=> 3-Oxohexadecanoyl-[acp]. Tetradecanoyl-[acp] + Malonyl-[acyl-carrier protein] <=> 3-Oxohexadecanoyl-[acp] + CO2 + Acyl-carrier protein (R04968, EC 2.3.1.179). Catalysed by 3-oxoacyl-[acyl-carrier-protein] synthase II: K3F53_10795, fabF, K3F53_14310.
3-Oxohexadecanoyl-[acp] <=> (3R)-3-Hydroxypalmitoyl-[acyl-carrier protein]. (3R)-3-Hydroxypalmitoyl-[acyl-carrier protein] + NADP+ <=> 3-Oxohexadecanoyl-[acp] + NADPH + H+ (R04543, EC 1.1.1.100). Catalysed by 3-oxoacyl-[acyl-carrier protein] reductase: K3F53_04440, fabG, K3F53_09155, K3F53_15505.
(25R)-3alpha,7alpha,12alpha-Trihydroxy-5beta-cholestan-26-oyl-CoA <=> (25S)-3alpha,7alpha,12alpha-Trihydroxy-5beta-cholestan-26-oyl-CoA (R08734, EC 5.1.99.4). Catalysed by alpha-methylacyl-CoA racemase: K3F53_09685.
(25R)-3alpha,7alpha-Dihydroxy-5beta-cholestanoyl-CoA <=> (25S)-3alpha,7alpha-Dihydroxy-5beta-cholestanoyl-CoA (R08739, EC 5.1.99.4). Catalysed by alpha-methylacyl-CoA racemase: K3F53_09685.
3-Hydroxypropionyl-CoA <=> Propenoyl-CoA. 3-Hydroxypropionyl-CoA <=> Propenoyl-CoA + H2O (R03045, EC 4.2.1.116, 4.2.1.17). Catalysed by enoyl-CoA hydratase: K3F53_10730; 3-hydroxypropionyl-coenzyme A dehydratase: K3F53_12240.
Propanoyl-CoA <=> (S)-Methylmalonyl-CoA. ATP + Propanoyl-CoA + HCO3- <=> ADP + Orthophosphate + (S)-Methylmalonyl-CoA (R01859, EC 6.4.1.3). Catalysed by propionyl-CoA carboxylase beta subunit: K3F53_05935.
(R)-Methylmalonyl-CoA <=> Succinyl-CoA (R00833, EC 5.4.99.2). Catalysed by methylmalonyl-CoA mutase, N-terminal domain: K3F53_05925; methylmalonyl-CoA mutase, C-terminal domain: mce (K3F53_05930).
2-Hydroxymuconate semialdehyde <=> 2-Hydroxymuconate. 2-Hydroxymuconate semialdehyde + NAD+ + H2O <=> 2-Hydroxymuconate + NADH + H+ (R02762, EC 1.2.1.85). Catalysed by aminomuconate-semialdehyde/2-hydroxymuconate-6-semialdehyde dehydrogenase: K3F53_07220.
gamma-Oxalocrotonate <=> 2-Hydroxy-2,4-pentadienoate. gamma-Oxalocrotonate <=> 2-Hydroxy-2,4-pentadienoate + CO2 (R02602, EC 4.1.1.77). Catalysed by 2-oxo-3-hexenedioate decarboxylase: K3F53_07240.
2-Hydroxy-2,4-pentadienoate <=> 4-Hydroxy-2-oxopentanoate. 2-Hydroxy-2,4-pentadienoate + H2O <=> 4-Hydroxy-2-oxopentanoate (R02601, EC 4.2.1.80). Catalysed by 2-keto-4-pentenoate hydratase: K3F53_07225.
4-Hydroxy-2-oxopentanoate <=> Pyruvate + Acetaldehyde. Acetaldehyde + Pyruvate <=> 4-Hydroxy-2-oxopentanoate (R00750, EC 4.1.3.39). Catalysed by 4-hydroxy 2-oxovalerate aldolase: dmpG (K3F53_07235), K3F53_07365.
